Benzoate degradation in Bacteroides gallinarum (metagenomic species pangenome msp_0520c)
Subsystem of Gut microbiome atlas model msp_0520c, a genome-scale metabolic model of Bacteroides gallinarum (metagenomic species pangenome msp_0520c). It holds 5 reactions.
The model file names no subsystems; reactions are grouped by the subsystem or pathway that their identifiers have in BiGG, VMH, KEGG or MetaCyc, so a group may be only a fragment of its pathway.

1. (S)-3-Hydroxybutanoyl-CoA:NADP+ oxidoreductase (rxn01452), EC 1.1.1.157
   NADPH + H+ + Acetoacetyl-CoA => NADP + (S)-3-Hydroxybutyryl-CoA  (cytosol)

2. Succinyl-CoA:3-oxoadipate CoA-transferase (rxn02143), EC 2.8.3.6
   Succinyl-CoA + 3-Oxoadipate <=> Succinate + 3-Oxoadipyl-CoA  (cytosol)

3. 4-Carboxymuconolactone carboxy-lyase (rxn02483), EC 4.1.1.44
   H+ + 4-Carboxymuconolactone <=> CO2 + 3-oxoadipate-enol-lactone  (cytosol)

4. benzoate 1,2-dioxygenase (rxn03897), EC 1.14.12.10
   NADH + O2 + H+ + Benzoate => NAD + cis-1,2-dihydroxybenzoate  (cytosol)

5. rxn03898, EC 1.14.12.10
   NADPH + O2 + H+ + Benzoate => NADP + cis-1,2-dihydroxybenzoate  (cytosol)